Lactobacillus casei A2-362 (Tjmoutinho/Lactobacillus), a genome-scale metabolic model of Lacticaseibacillus casei: subsystems with one or two reactions
The model file names no subsystems; reactions are grouped by the subsystem or pathway that their identifiers have in BiGG, VMH, KEGG or MetaCyc, so a group may be only a fragment of its pathway.

- H2O + Isochorismate => Pyruvate + 2,3-Dihydroxy-2,3-dihydrobenzoate in the cytosol. Isochorismate pyruvate-hydrolase (EC 3.3.2.1), encoded by 1051653_._4_._peg_._1385.
Subsystem: Biosynthesis of siderophore group nonribosomal peptides

- H2O + NAD + trans-2-Methyl-5-isopropylhexa-2,5-dienal <=> NADH + 2 H+ + trans-2-Methyl-5-isopropylhexa-2,5-dienoic acid in the cytosol. trans-2-Methyl-5-isopropylhexa-2,5-dienal dehydrogenase (EC 1.2.1.-), encoded by 1051653_._4_._peg_._2735.
- H2O + NAD + cis-2-Methyl-5-isopropylhexa-2,5-dienal <=> NADH + 2 H+ + cis-2-Methyl-5-isopropylhexa-2,5-dienoic acid in the cytosol. cis-2-Methyl-5-isopropylhexa-2,5-dienal dehydrogenase (EC 1.2.1.-), encoded by 1051653_._4_._peg_._2735.
Subsystem: Limonene and pinene degradation

- S-Ribosylhomocysteine => Homocysteine + 4-5-dihydroxy-2-3-pentanedione in the cytosol. S-ribosylhomocysteine lyase (EC 4.4.1.21), encoded by 1051653_._4_._peg_._172.
Subsystem: S-adenosyl-L-methionine cycle I

- H2O + H+ + Guanosine <=> NH3 + Xanthosine in the cytosol. Guanosine aminohydrolase (EC 3.5.4.15), encoded by 1051653_._4_._peg_._356.
Subsystem: superpathway of purines degradation in plants

- Glycerol-3-phosphate + Ubiquinone-8 => Glycerone-phosphate + Ubiquinol-8 in the cytosol. sn-glycerol 3-phosphate:ubiquinone-8 oxidoreductase (EC 1.1.5.3, 1.1.99.5), encoded by 1051653_._4_._peg_._66.
- Glycerol-3-phosphate + 2-Demethylmenaquinone 8 => Glycerone-phosphate + 2-Demethylmenaquinol 8 in the cytosol. anaerobic glycerol-3-phosphate dehydrogenase (EC 1.1.5.3, 1.1.99.5), encoded by 1051653_._4_._peg_._66.
Subsystem: glycerol-3-phosphate to cytochrome bo oxidase electron transfer

- D-Arabinose5-phosphate <=> D-Ribulose5-phosphate in the cytosol. D-arabinose-5-phosphate aldose-ketose-isomerase (EC 5.3.1.13), encoded by 1051653_._4_._peg_._2000.
Subsystem: superpathway of (Kdo)2-lipid A biosynthesis

- H2O + PPi => 2 Phosphate + H+ in the cytosol. diphosphate phosphohydrolase (EC 3.6.1.1), encoded by 1051653_._4_._peg_._374 or 1051653_._4_._peg_._258.
Subsystem: (aminomethyl)phosphonate degradation

- CTP + Ciliatine <=> PPi + H+ + CMPciliatine in the cytosol. CTP:ethanolamine-phosphate cytidylyltransferase (EC 2.7.7.14), encoded by 1051653_._4_._peg_._2023.
Subsystem: Phosphonate and phosphinate metabolism

- NAD + 2-Deoxy-D-gluconate <=> NADH + H+ + 3-Dehydro-2-deoxy-D-gluconate in the cytosol. 2-deoxy-D-gluconate 3-dehydrogenase (EC 1.1.1.125), encoded by 1051653_._4_._peg_._1999.
Subsystem: 2-deoxy-D-glucose 6-phosphate degradation

- H2O + NAD + beta-Alanopine <=> NADH + Pyruvate + H+ + beta-Alanine in the cytosol. N-(D-1-carboxyethyl)-beta-alanine:NAD+ oxidoreductase (beta-alanine-forming) (EC 1.5.1.26), encoded by 1051653_._4_._peg_._402.
Subsystem: pyruvate fermentation to opines

- NAD + CoA + Acetaldehyde <=> NADH + Acetyl-CoA + H+ in the cytosol. acetaldehyde:NAD+ oxidoreductase (CoA-acetylating) (EC 1.2.1.10), encoded by 1051653_._4_._peg_._180.
- 2-Oxoglutarate + L-Phenylalanine <=> L-Glutamate + Phenylpyruvate in the cytosol. L-Phenylalanine:2-oxoglutarate aminotransferase (EC 2.6.1.1, 2.6.1.5, 2.6.1.57), encoded by (1051653_._4_._peg_._2708 or 1051653_._4_._peg_._3217) or (1051653_._4_._peg_._348 or 1051653_._4_._peg_._358).
Subsystem: Phenylalanine metabolism

- 2 Acetyl-CoA <=> CoA + Acetoacetyl-CoA in the cytosol. Acetyl-CoA:acetyl-CoA C-acetyltransferase (EC 2.3.1.9), encoded by 1051653_._4_._peg_._2238 or 1051653_._4_._peg_._2238.
- NAD + 1-Alcohol <=> NADH + H+ + RCHO in the cytosol. primary_alcohol:NAD+ oxidoreductase (EC 1.1.1.1, 1.1.1.71), encoded by 1051653_._4_._peg_._180 or 1051653_._4_._peg_._2044.
Subsystem: Fatty Acid Degradation

- S-Adenosyl-L-methionine + Cycloartenol <=> S-Adenosyl-homocysteine + H+ + 24-Methylenecycloartanol in the cytosol. rxn07312 (EC 2.1.1.41), encoded by 1051653_._4_._peg_._403.
- S-Adenosyl-L-methionine + Zymosterol <=> S-Adenosyl-homocysteine + H+ + Fecosterol in the cytosol. S-Adenosyl-L-methionine:zymosterol C-methyltransferase (EC 2.1.1.41), encoded by 1051653_._4_._peg_._403.
Subsystem: Steroid biosynthesis

- 2 Sucrose <=> D-Glucose + 1F-beta-D-Fructosylsucrose in the cytosol. sucrose:sucrose 1'-beta-D-fructosyltransferase (EC 2.4.1.99), encoded by 1051653_._4_._peg_._1372 or 1051653_._4_._peg_._2255.
Subsystem: fructan biosynthesis

- Glycerol [cytosol] <=> Glycerol [extracellular]. glycerol transport in/out via diffusion reversible, encoded by 1051653_._4_._peg_._209 or 1051653_._4_._peg_._65 or 1051653_._4_._peg_._795.
Subsystem: glycerol degradation I

- ATP + Dephospho-CoA <=> Adenine + 2'-(5''-triphosphoribosyl)-3'-dephospho-CoA in the cytosol. ATP:3'-dephospho-CoA 5-triphosphoribosyltransferase (EC 2.4.2.52, 2.7.8.25), encoded by 1051653_._4_._peg_._737.
Subsystem: citrate lyase activation

- L-Arginine + Glyceraldehyde3-phosphate <=> Phosphate + H+ + L-N2-(2-Carboxyethyl)arginine in the cytosol. rxn03762 (EC 2.5.1.66), encoded by 1051653_._4_._peg_._912.
Subsystem: Clavulanic acid biosynthesis

- H2O + Acetyl-CoA + Acetoacetyl-CoA => CoA + H+ + HMG-CoA in the cytosol. acetyl-CoA:acetoacetyl-CoA C-acetyltransferase (thioester-hydrolysing, carboxymethyl-forming) (EC 2.3.3.10, 4.1.3.5), encoded by 1051653_._4_._peg_._2236.
Subsystem: Synthesis and degradation of ketone bodies

- 2 GSH + 15(S)-HPETE <=> H2O + Oxidized glutathione + 15(S)-HETE in the cytosol. Glutathione: 15-HPETE oxidoreductase (EC 1.11.1.9), encoded by 1051653_._4_._peg_._2992.
- 2 GSH + 5(S)-HPETE <=> H2O + Oxidized glutathione + 5-HETE in the cytosol. Glutathione: 5-HPETE oxidoreductase (EC 1.11.1.9), encoded by 1051653_._4_._peg_._2992.
Subsystem: Arachidonic acid metabolism

- CMP + 2 H+ + Plasmenylethanolamine <=> CDPethanolamine + 1-Alkenyl-2-acylglycerol in the cytosol. rxn07261 (EC 2.7.8.1), encoded by 1051653_._4_._peg_._1857.
- CDPethanolamine + 1-Alkyl-2-acylglycerol <=> CMP + 2 H+ + 1-Alkyl-2-acylglycerophosphoethanolamine in the cytosol. CDPethanolamine:1-alkyl-2-acylglycerol ethanolaminephosphotransferase (EC 2.7.8.1), encoded by 1051653_._4_._peg_._1857.
Subsystem: Ether lipid metabolism

- ATP + Lipoate <=> PPi + Lipoyl-AMP in the cytosol. ATP:lipoate adenylyltransferase (EC 2.7.7.63), encoded by 1051653_._4_._peg_._309.
Subsystem: Lipoic acid metabolism

- UDP-galactose + Undecaprenylphosphate <=> UMP + alpha-D-Galactosyl-diphosphoundecaprenol in the cytosol. UDP galactose:undecaprenyl-phosphate galactose phosphotransferase (EC 2.7.8.6), encoded by 1051653_._4_._peg_._1228 or 1051653_._4_._peg_._1623.
Subsystem: succinoglycan biosynthesis

- H+ + Selenophosphate + L-Seryl-tRNA(Sec) <=> Phosphate + L-Selenocysteinyl-tRNA(Sec) in the cytosol. selenophosphate:L-seryl-tRNASec selenium transferase (EC 2.9.1.1), encoded by 1051653_._4_._peg_._2029 or 1051653_._4_._peg_._3178.
Subsystem: Selenocompound metabolism

- 2 H+ + 2 O2- => O2 + H2O2 in the cytosol. Superoxide:superoxide oxidoreductase (EC 1.15.1.1), encoded by 1051653_._4_._peg_._1650.
Subsystem: superoxide radicals degradation

- H2O + NAD + 1-Hydroxy-2-naphthaldehyde <=> NADH + 2 H+ + 1-Hydroxy-2-naphthoate in the cytosol. rxn03921 (EC 1.2.1.-), encoded by 1051653_._4_._peg_._2735.
- H2O + NAD + o-Formylbenzoic acid <=> NADH + 2 H+ + Phthalate in the cytosol. 2-formylbenzoate:NAD+ oxidoreductase (EC 1.2.1.78), encoded by 1051653_._4_._peg_._2735.
Subsystem: Polycyclic aromatic hydrocarbon degradation

- 2-Oxo-6-aminocaproate => H2O + H+ + delta1-Piperideine-2-carboxylate in the cytosol. 6-Amino-2-oxohexanoate cyclation, no gene assigned.
- H2O + NADP + Lysopine <=> NADPH + Pyruvate + L-Lysine + H+ in the cytosol. N2-(D-1-carboxylethyl)-L-lysine:NADP+ oxidoreductase (L-lysine-forming) (EC 1.5.1.16), encoded by 1051653_._4_._peg_._2258.
Subsystem: Lysine degradation

- S-Adenosyl-L-methionine + Apigenin <=> S-Adenosyl-homocysteine + H+ + Acacetin in the cytosol. S-Adenosyl-L-methionine:5,7,4'-trihydroxyflavone 4'-O-methyltransferase (EC 2.1.1.75), encoded by 1051653_._4_._peg_._1700.
Subsystem: Flavone and flavonol biosynthesis

- Isopentenyldiphosphate + Farnesyldiphosphate => PPi + H+ + trans,trans,cis-Geranylgeranyl diphosphate in the cytosol. Farnesyl diphosphate:Isopentenyl diphosphate farnesyl cistransferase (EC 2.5.1.-), encoded by 1051653_._4_._peg_._1022.
Subsystem: rubber biosynthesis

- H2O + NADP + Nitrite <=> NADPH + H+ + Nitrate in the cytosol. nitrite:NADP+ oxidoreductase (EC 1.7.1.2, 1.7.1.3), encoded by 1051653_._4_._peg_._3400.
Subsystem: Nitrogen metabolism

- DMAPP + Leachianone G <=> PPi + H+ + Sophoraflavanone G in the cytosol. dimethylallyl-diphosphate:leachianone-G 2''-dimethylallyltransferase (EC 2.5.1.71), encoded by 1051653_._4_._peg_._3089.
Subsystem: sophoraflavanone G biosynthesis

- Phosphoenolpyruvate + Glycerone <=> Pyruvate + Glycerone-phosphate in the cytosol. Phosphoenolpyruvate:glycerone phosphotransferase (EC 2.7.1.121), encoded by (1051653_._4_._peg_._2331 or 1051653_._4_._peg_._794) or (1051653_._4_._peg_._2331 or 1051653_._4_._peg_._794) or (1051653_._4_._peg_._2332 or 1051653_._4_._peg_._793) or (1051653_._4_._peg_._1042 or 1051653_._4_._peg_._1043 or 1051653_._4_._peg_._2333 or 1051653_._4_._peg_._792 or 1051653_._4_._peg_._986).
Subsystem: glycerol degradation V

- NAD + 6-Phospho-D-gluconate <=> NADH + CO2 + D-Ribulose5-phosphate in the cytosol. rxn11040 (EC 1.1.1.343, 1.1.1.44), encoded by 1051653_._4_._peg_._2017 or 1051653_._4_._peg_._2861 or 1051653_._4_._peg_._3122.
Subsystem: heterolactic fermentation

- ADP [cytosol] + Phosphate [cytosol] + 4 H+ [extracellular] <=> H2O [cytosol] + ATP [cytosol] + 3 H+ [cytosol]. F(1)-ATPase (EC 3.6.3.14, 7.1.2.2), encoded by 1051653_._4_._peg_._742 and 1051653_._4_._peg_._743 and 1051653_._4_._peg_._744 and 1051653_._4_._peg_._745 and 1051653_._4_._peg_._746.
Subsystem: ATP biosynthesis

- L-Alanine <=> D-Alanine in the cytosol. alanine racemase (EC 5.1.1.1), encoded by 1051653_._4_._peg_._1961 or 1051653_._4_._peg_._2847.
- ATP + 2 D-Alanine => ADP + Phosphate + H+ + Ala-Ala in the cytosol. D-AlanineD-Alanine ligase (ADP-forming) (EC 6.3.2.4), no gene assigned.
Subsystem: D-Alanine metabolism

- CTP + KDO => PPi + H+ + CMP-KDO in the cytosol. CTP:3-deoxy-D-manno-octulosonate cytidylyltransferase (EC 2.7.7.38), encoded by 1051653_._4_._peg_._1021.
Subsystem: Lipopolysaccharide biosynthesis

- D-Lactate + Ubiquinone-8 => Pyruvate + Ubiquinol-8 in the cytosol. D-lactate dehydrogenase (EC 1.1.-.-, 1.1.2.4, 1.1.5.-), encoded by 1051653_._4_._peg_._2669 or 1051653_._4_._peg_._3216.
Subsystem: superpathway of methylglyoxal degradation

- H2O + 2'-Hydroxybiphenyl-2-sulfinate <=> Sulfite + 2-Biphenylol in the cytosol. 2'-hydroxybiphenyl-2-sulfinate sulfohydrolase (EC 3.13.1.3), encoded by 1051653_._4_._peg_._1585 or 1051653_._4_._peg_._1586.
Subsystem: dibenzothiophene desulfurization

- H2O + 3-Ketolactose <=> beta-D-Glucose + 3-Keto-beta-D-galactose in the cytosol. 3-Ketolactose galactohydrolase (EC 3.2.1.23), encoded by 1051653_._4_._peg_._593.
Subsystem: lactose degradation II

- Violaxanthin <=> Neoxanthin in the cytosol. violaxanthin-neoxanthin isomerase (epoxide-opening) (EC 5.3.99.9), encoded by 1051653_._4_._peg_._3193 or 1051653_._4_._peg_._849.
- 9'-cis-Neoxanthin <=> 9-cis-Violaxanthin in the cytosol. violaxanthin-neoxanthin isomerase (epoxide-opening) (EC 5.3.99.9), encoded by 1051653_._4_._peg_._3193 or 1051653_._4_._peg_._849.
Subsystem: Carotenoid biosynthesis

- (Z)-Phenylacetaldehyde oxime <=> H2O + Benzyl cyanide in the cytosol. (Z)-phenylacetaldehyde-oxime hydro-lyase (EC 4.99.1.7), encoded by 1051653_._4_._peg_._1961.
Subsystem: Cyanoamino acid metabolism

- Isopentenyldiphosphate + Geranylgeranyl diphosphate => PPi + H+ + pendp in the cytosol. geranylgeranyl-diphosphate:isopentenyl-diphosphate transtransferase (EC 2.5.1.81), encoded by (1051653_._4_._peg_._1125 or 1051653_._4_._peg_._3226) or 1051653_._4_._peg_._1124.
Subsystem: ophiobolin F biosynthesis

- NADH + H+ + Chloral hydrate <=> H2O + NAD + Trichloroethanol in the cytosol. Trichloroethanol:NAD+ oxidoreductase (EC 1.1.1.1), encoded by 1051653_._4_._peg_._180 or 1051653_._4_._peg_._2044.
Subsystem: Metabolism of xenobiotics by cytochrome P450

- CMP-N-acetylneuraminate + GM3 <=> CMP + H+ + GD3 in the cytosol. CMP-N-acetylneuraminate:alpha-N-acetylneuraminyl-2,3-beta-D-galactoside alpha-2,8-N-acetylneuraminyltransferase (EC 2.4.99.8), encoded by 1051653_._4_._peg_._3070.
- H2O + GM1 <=> Galactose + GM2 in the cytosol. D-Galactosyl-N-acetyl-D-galactosaminyl-(N-acetylneuraminyl)-D- galactosyl-D-glucosylceramide galactohydrolase (EC 3.2.1.23), encoded by 1051653_._4_._peg_._593.
Subsystem: Glycosphingolipid biosynthesis - ganglio series

- H+ + 4-Carboxymuconolactone => CO2 + 3-oxoadipate-enol-lactone in the cytosol. 4-Carboxymuconolactone carboxy-lyase (EC 4.1.1.44), encoded by 1051653_._4_._peg_._1799 or 1051653_._4_._peg_._1800 or 1051653_._4_._peg_._1801.
- H2O + NADP + CO2 + Quinol => NADPH + O2 + 2 H+ + 4-Hydroxybenzoate in the cytosol. 4-hydroxybenzoate,NADPH:oxygen oxidoreductase (1-hydroxylating, decarboxylating) (EC 1.14.13.64), no gene assigned.
Subsystem: Benzoate degradation

- ATP + CoA + ocdca => PPi + AMP + H+ + strcoa in the cytosol. acyl-coenzyme A ligase (EC 6.2.1.3), encoded by 1051653_._4_._peg_._468.
- ATP + CoA + Myristic acid => PPi + AMP + H+ + Myristoyl-CoA in the cytosol. acyl-coenzyme A ligase (EC 6.2.1.3), encoded by 1051653_._4_._peg_._468.
Subsystem: long-chain fatty acid activation

- Mandelonitrile + Vicianose <=> H2O + (R)-Vicianin in the cytosol. rxn02604 (EC 3.2.1.119), encoded by 1051653_._4_._peg_._1987.
Subsystem: vicianin bioactivation

- NADPH + H+ + N2-Acetyl-L-aminoadipyl-delta-phosphate => NADP + Phosphate + N2-Acetyl-L-aminoadipate semialdehyde in the cytosol. rxn04658 (EC 1.2.1.-), encoded by 1051653_._4_._peg_._2735.
Subsystem: L-lysine biosynthesis V

- NAD + CoA + 2-Oxoglutarate <=> NADH + CO2 + Succinyl-CoA in the cytosol. 2-Oxoglutarate dehydrogenase complex (EC 1.2.1.M9, 1.2.4.2, 1.8.1.4), encoded by 1051653_._4_._peg_._2342.
Subsystem: superpathway of cytosolic glycolysis (plants), pyruvate dehydrogenase and TCA cycle

- PRPP + 5-FU <=> PPi + 5-Fluorouridine monophosphate in the cytosol. 5-fluorouridine monophosphate:diphosphate phospho-alpha-D-ribosyl-transferase (EC 2.4.2.10), encoded by 1051653_._4_._peg_._2203.
- H2O + H+ + 5'-Deoxy-5-fluorocytidine <=> NH3 + Doxifluridine in the cytosol. 5'-deoxy-5-fluorocytidine aminohydrolase (EC 3.5.4.5), encoded by 1051653_._4_._peg_._3073.
Subsystem: Drug metabolism - other enzymes

- CO2 + 2-Oxobutyrate <=> H+ + Methyloxaloacetate in the cytosol. methyloxaloacetate carboxy-lyase (2-oxobutanoate-forming) (EC 4.1.1.3), encoded by 1051653_._4_._peg_._288.
Subsystem: C5-Branched dibasic acid metabolism

- O2 + 2 p-hydroxyphenylpyruvate <=> 2 CO2 + 2 4-Hydroxyphenylacetate in the cytosol. 4-Hydroxyphenylpyruvate:oxygen oxidoreductase (decarboxylating) (EC 1.2.3.13), encoded by 1051653_._4_._peg_._2234 or 1051653_._4_._peg_._3202.
- NAD + 3,4-Dihydroxyphenylethyleneglycol <=> NADH + H+ + 3,4-Dihydroxymandelaldehyde in the cytosol. 3,4-Dihydroxyphenylethyleneglycol:NAD+ oxidoreductase (EC 1.1.1.1), encoded by 1051653_._4_._peg_._180 or 1051653_._4_._peg_._2044.
Subsystem: Tyrosine metabolism

- ATP + Sedoheptulose7-phosphate <=> ADP + H+ + Sedoheptulose 1,7-bisphosphate in the cytosol. ATP:Sedoheptulose 7-phosphate 1-phosphotransferase (EC 2.7.1.11), encoded by 1051653_._4_._peg_._426 or 1051653_._4_._peg_._1791.
Subsystem: sedoheptulose bisphosphate bypass

- dTDP-4-amino-4,6-dideoxy-D-glucose <=> NH3 + dTDP-3-oxo-4,6-dideoxy-D-glucose in the cytosol. dTDP-4-amino-4,6-dideoxy-D-glucose ammonia-lyase(dTDP-3-oxo-4,6-dideoxy-D-glucose-forming) (EC 4.3.1.-), encoded by 1051653_._4_._peg_._2948.
Subsystem: Polyketide sugar unit biosynthesis

- NADP + D-glucose-6-phosphate <=> NADPH + H+ + 6-phospho-D-glucono-1-5-lactone in the cytosol. D-glucose-6-phosphate:NADP+ 1-oxidoreductase (EC 1.1.1.363, 1.1.1.49), encoded by 1051653_._4_._peg_._183.
Subsystem: pentose phosphate pathway (oxidative branch) I

- 3 S-Adenosyl-L-methionine <=> 4 H+ + 3 5-Methylthioadenosine + Nicotianamine in the cytosol. S-adenosyl-L-methionine:S-adenosyl-L-methionine 3-amino-3-carboxypropyltransferase (EC 2.5.1.43), encoded by 1051653_._4_._peg_._2891.
Subsystem: 2'-deoxymugineic acid phytosiderophore biosynthesis

- D-Arabinonate <=> H2O + 2-Dehydro-3-deoxy-D-xylonate in the cytosol. D-Arabinonate hydro-lyase (EC 4.2.1.5), encoded by 1051653_._4_._peg_._2328.
Subsystem: superpathway of pentose and pentitol degradation

- UDP-N-acetylglucosamine + Undecaprenylphosphate => UMP + Undecaprenyl diphospho N-acetyl-glucosamine in the cytosol. UDP-N-acetyl-D-glucosamine:undecaprenyl-phosphate N-acetyl-D-glucosamine phosphotransferase (EC 2.7.8.33), no gene assigned.
Subsystem: enterobacterial common antigen biosynthesis

- 1-4-Dihydroxy-2-naphthoate + Farnesylfarnesylgeraniol => CO2 + PPi + 2-Demethylmenaquinol 8 in the cytosol. 1,4-dihydroxy-2-naphthoate octaprenyltransferase (EC 2.5.1.74), no gene assigned.
- S-Adenosyl-L-methionine + 2-Demethylmenaquinol 8 => S-Adenosyl-homocysteine + H+ + Menaquinol 8 in the cytosol. S-adenosylmethione:2-demthylmenaquinole methyltransferase (menaquinone 8) (EC 2.1.1.163), no gene assigned.
Subsystem: superpathway of chorismate metabolism

- UDP-N-acetyl-D-mannosamine + Undecaprenyl diphospho N-acetyl-glucosamine => UDP + N-Acetyl-beta-D-mannosaminyl-1,4-N-acetyl-D- glucosaminyldiphosphoundecaprenol in the cytosol. UDP-N-acetyl-D-mannosamine:N-acetyl-beta-D-glucosaminyldiphosphoundecaprenol beta-1,4-N-acetylmannosaminyltransferase (EC 2.4.1.187), no gene assigned.
Subsystem: poly(ribitol phosphate) wall teichoic acid biosynthesis I (B. subtilis)